Organism: Campylobacter jejuni subsp. jejuni M1
Category: Metabolite Pathway / Metabolic
Propagated by homology from SMP0001902

Summary:
GTP, produced in the nucleotide de novo biosyntheis pathway, interacts with a water molecule through a GTP cyclohydrolase resulting in a formate, hydrogen ion and a 7,8-dihydroneopterin 3'-triphosphate. The latter compound interacts with a water molecule through a dihydroneopterin triphosphate pyrophosphohydrolase resulting in the release of a pyrophosphate, a hydrogen ion and a 7,8-dihydroneopterin 3'-phosphate. The latter compound interacts with water spontaneously resulting in the release of a phosphate and a 7,8 dihydroneopterin. The latter compound interacts with a dihydroneopterin aldolase resulting in the release of a glycolaldehyde and a 6-hydroxymethyl-7,8-dihydropterin. This compound then is then diphosphorylated by reacting with a ATP driven 6-hydroxymethyl-7,8-dihydropterin pyrophosphokinase resulting in the release of a hydrogen ion, an AMP and 6-hydroxymethyl-7,8-dihydropterin diphosphate. GTP interacts with a cyclic pyranopterin monophosphate synthase resulting in the release of a diphosphate and a cyclic pyranopterin phosphate. The latter compound interacts with a thiocarboxylated small subunit of molybdopterin synthase (a protein) and a water molecule through a molybdopterin synthase resulting in the release of 4 hydrogen ions, 2 small subunits of molybdopterin synthase and a molybdopterin. The molybdopterin interacts with an ATP and a hydrogen ion through a molybdopterin adenylyltransferase resulting in the release of a diphosphate and a molybdopterin adenine dinucleotide. The latter compound is then metabolized by a hydrogen ion and a molybdate through a molybdopterin molybdenumtransferase resulting in the release of an AMP, a water molecule and a molybdopterin cofactor. The molybdopterin cofactor can procede to the guanylyl molybdenum cofactor biosynthesis pathway or it can be metabolized into a cytidylyl molybdenum cofactor by interacting with a CTP and a hydrogen ion through a molybdenym cofactor cytidylyltransferase resulting in the release of a pyrophosphate and a cytidyllyl molybdenum cofactor

Pathway: GTP Degradation and Molybdenum Cofactor Biosynthesis (SMP0454070)